2702.157 (emmamglass/bacterialvaginosis_interactions): Streptomycin biosynthesis
Organism: Gardnerella vaginalis
3 reactions and 3 genes.
The model file names no subsystems; reactions are grouped by the subsystem or pathway that their identifiers have in BiGG, VMH, KEGG or MetaCyc, so a group may be only a fragment of its pathway.
Gene identifiers with a prefix, such as gva:HMPREF0424_1177, appear to be sequence matches in KEGG and can belong to other species.

1. Dtdp-Glucose 4,6-Dehydratase (rxn33182_c), EC 4.2.1.46
   dTDPglucose => dTDP-4-oxo-6-deoxy-D-glucose + H2O  (cytosol)
   Genes: gva:HMPREF0424_1177

2. 1D-myo-inositol-3-phosphate lyase (isomerizing) (rxn38174_c), EC 5.5.1.4
   6-O-phosphonato-alpha-D-glucopyranose => Inositol 3-phosphate  (cytosol)
   Genes: gva:HMPREF0424_1276

3. Myo-Inositol-1(Or 4)-Monophosphatase (rxn28001_c), EC 3.1.3.25
   Inositol 3-phosphate + H2O => Phosphate + L-Inositol  (cytosol)
   Genes: gva:HMPREF0424_0896

Genes: gva:HMPREF0424_0896, gva:HMPREF0424_1177, gva:HMPREF0424_1276